AGORA2 Collinsella sp 4 8 47FAA: Starch and sucrose metabolism
Organism: Collinsella sp 4 8 47FAA
12 reactions and 11 genes.

1. Amylomaltase (maltotriose), EC 2.4.1.25
   Maltose + maltotriose => D-glucose + Maltotetraose  (cytosol)
   Genes: HMPREF9463_RS07840 or HMPREF9463_RS06255

2. beta-glucosidase (methyl-alpha-D-glucoside), EC 3.2.1.21
   H2O + alpha-Methyl-D-glucoside <=> D-glucose + methanol  (cytosol)
   Genes: HMPREF9463_RS05835

3. beta-glucosidase, EC 3.2.1.21
   H2O + beta-Methylglucoside <=> D-glucose + methanol  (cytosol)
   Genes: HMPREF9463_RS05835

4. Amylomaltase (maltotetraose), EC 2.4.1.25
   Maltose + Maltotetraose => D-glucose + maltopentaose  (cytosol)
   Genes: HMPREF9463_RS06255 or HMPREF9463_RS07840

5. Amylomaltase (maltopentaose), EC 2.4.1.25
   Maltose + maltopentaose => D-glucose + Maltohexaose  (cytosol)
   Genes: HMPREF9463_RS07840 or HMPREF9463_RS06255

6. Amylomaltase (maltohexaose), EC 2.4.1.25
   Maltose + Maltohexaose => D-glucose + maltoheptaose  (cytosol)
   Genes: HMPREF9463_RS06255 or HMPREF9463_RS07840

7. 1,4-beta-D-Glucan glucohydrolase, EC 3.2.1.21
   cellobiose + H2O => 2 D-glucose  (cytosol)
   Genes: HMPREF9463_RS05835

8. beta-fructofuranosidase, EC 3.2.1.26
   H2O + Sucrose 6-phosphate => D-Fructose + D-Glucose 6-phosphate  (cytosol)
   Genes: HMPREF9463_RS07280 or HMPREF9463_RS05430 or HMPREF9463_RS05420

9. glycogen synthase (ADPGlc), EC 2.4.1.21
   ADP alpha-D-glucoside(2-) => ADP + Glycogen + H+  (cytosol)
   Genes: HMPREF9463_RS07845

10. glycogen phosphorylase
   Glycogen + phosphate => D-Glucose 1-phosphate  (cytosol)
   Genes: HMPREF9463_RS06260 or HMPREF9463_RS07860

11. Alpha-Glucosidase, EC 3.2.1.20
   H2O + Maltose => 2 D-glucose  (cytosol)
   Genes: HMPREF9463_RS09800

12. maltose-6-phosphate hydrolase, EC 3.2.1.122
   H2O + Maltose 6-phosphate => D-Glucose 6-phosphate + D-glucose  (cytosol)
   Genes: HMPREF9463_RS04040